# Chlorocyclohexane and chlorobenzene degradation - Escherichia coli O17:K52:H18 UMN026 (ExPEC)
KEGG pathway eum00361
Organism: Escherichia coli O17:K52:H18 UMN026 (ExPEC) (Prokaryotes > Bacteria > Enterobacteria > Escherichia)
Projected from a reference pathway through KEGG orthologs, so not all of it need apply to this organism.
Class: Metabolism > Xenobiotics biodegradation and metabolism

## Reactions
* 2,5-Dichloro-carboxymethylenebut-2-en-4-olide => 2,5-Dichloro-4-oxohex-2-enedioate. 2,5-Dichloro-carboxymethylenebut-2-en-4-olide + H2O <=> 2,5-Dichloro-4-oxohex-2-enedioate (R06835, EC 3.1.1.45). Catalysed by carboxymethylenebutenolidase: ysgA (ECUMN_4356).
* cis-2-Chloro-4-carboxymethylenebut-2-en-1,4-olide => 2-Chloromaleylacetate. cis-2-Chloro-4-carboxymethylenebut-2-en-1,4-olide + H2O <=> 2-Chloromaleylacetate (R05511, EC 3.1.1.45). Catalysed by carboxymethylenebutenolidase: ysgA.
* trans-4-Carboxymethylenebut-2-en-4-olide => 2-Maleylacetate. trans-4-Carboxymethylenebut-2-en-4-olide + H2O <=> 2-Maleylacetate (R06838, EC 3.1.1.45). Catalysed by carboxymethylenebutenolidase: ysgA.
* cis-4-Carboxymethylenebut-2-en-4-olide => 2-Maleylacetate. cis-4-Carboxymethylenebut-2-en-4-olide + H2O <=> 2-Maleylacetate (R03893, EC 3.1.1.45). Catalysed by carboxymethylenebutenolidase: ysgA.
* Protoanemonin => cis-Acetylacrylate. Protoanemonin + H2O <=> cis-Acetylacrylate (R05510, EC 3.1.1.45). Catalysed by carboxymethylenebutenolidase: ysgA.
* 2,3,5-Trichlorodienelactone => 2,3,5-Trichloromaleylacetate. 2,3,5-Trichlorodienelactone + H2O <=> 2,3,5-Trichloromaleylacetate (R09136, EC 3.1.1.45). Catalysed by carboxymethylenebutenolidase: ysgA.

## Compounds on the reference map, across all species
CO2; Succinate; Catechol; Phenol; Glycolate; Hydroquinone; 2-Hydroxymuconate semialdehyde; Benzene; 4-Chlorophenol; 2-Maleylacetate; 4-Chlorocatechol; Pentachlorophenol; 2,4-Dichlorophenol; Benzene-1,2,4-triol; 3,5-Dichlorocatechol; Tetrachlorohydroquinone; 2-Chloro-cis,cis-muconate; 3-Chloro-cis,cis-muconate; 2,4-Dichlorophenoxyacetate; 2,4-Dichloro-cis,cis-muconate; cis-1,2-Dihydrobenzene-1,2-diol; cis-4-Carboxymethylenebut-2-en-4-olide; 2-Chloro-2,5-dihydro-5-oxofuran-2-acetate; cis-2-Chloro-4-carboxymethylenebut-2-en-1,4-olide; trans-2-Chloro-4-carboxymethylenebut-2-en-1,4-olide; 3-Chlorocatechol; 6-Chlorobenzene-1,2,4-triol; 2-Chloromaleylacetate; 1,2,4-Trichlorobenzene; gamma-Pentachlorocyclohexene; 1,3,4,6-Tetrachloro-1,4-cyclohexadiene; 2,4,5-Trichloro-2,5-cyclohexadiene-1-ol; 2,5-Dichloro-2,5-cyclohexadiene-1,4-diol; 2,5-Dichlorohydroquinone; Chlorohydroquinone; 2,5-Dichlorophenol; cis,cis-4-Hydroxymuconic semialdehyde; Chloroacetic acid; beta-1,2,3,4,5,6-Hexachlorocyclohexane; delta-3,4,5,6-Tetrachlorocyclohexene; Chlorobenzene; Lindane; 4-Chlorophenoxyacetate; 5-Chloro-2-hydroxymuconic semialdehyde; Protoanemonin; cis-Acetylacrylate; 1,4-Dichlorobenzene; 3,6-Dichloro-cis-1,2-dihydroxycyclohexa-3,5-diene; 3,6-Dichlorocatechol; 2,5-Dichloro-cis,cis-muconate; 2,6-Dichlorophenol; 2,6-Dichlorohydroquinone; 2,4,6-Trichlorophenol; 2,3,6-Trichlorohydroquinone; 2,4,5-Trichlorophenoxyacetic acid; 2,4,5-Trichlorophenol; 5-Chloro-1,2,4-trihydroxybenzene; 2-Hydroxy-1,4-benzoquinone; 5,6-Dichloro-1,3-cyclohexadiene; 3,4,6-Trichlorocatechol; 3,4,6-Trichloro-cis-1,2-dihydroxycyclohexa-3,5-diene; 2,3,5-Trichloro-cis,cis-muconate; 2,5-Dichloro-carboxymethylenebut-2-en-4-olide; 2,5-Dichloro-4-oxohex-2-enedioate; 2-Chloro-3-oxoadipate; 3-Chloro-cis-1,2-dihydroxycyclohexa-3,5-diene; trans-4-Carboxymethylenebut-2-en-4-olide; 2,4-Dichloroaniline; 4-Chloroaniline; beta-2,3,4,5,6-Pentachlorocyclohexanol; beta-2,3,5,6-Tetrachloro-1,4-cyclohexanediol; 3-Chloro-2-hydroxymuconic semialdehyde; 1,2,3,4-Tetrachlorobenzene; cis-Chlorobenzene dihydrodiol; Tetrachlorocatechol; Tetrachloro-cis,cis-muconate; 2,3,5-Trichlorodienelactone; 2,3,5-Trichloromaleylacetate; 2,4-Dichloro-3-oxoadipate; Chloranil; 2,6-Dichloro-p-benzoquinone; 2,5-Dichloro-p-benzoquinone; 5-Chloro-2-hydroxy-p-benzoquinone

## Related pathways
* Citrate cycle (TCA cycle); Benzoate degradation; Glyoxylate and dicarboxylate metabolism
